One subsystem of 2702.505 (emmamglass/bacterialvaginosis_interactions), a genome-scale metabolic model of Gardnerella vaginalis: 33 reactions and 6 genes.
The model file names no subsystems; reactions are grouped by the subsystem or pathway that their identifiers have in BiGG, VMH, KEGG or MetaCyc, so a group may be only a fragment of its pathway.
The model names genes by KEGG entries, such as gvg:HMPREF0421_20805. These are probably homologs, not this organism's own genes.

reaction | equation | compartment | EC | gene rule | PMID
Acyl-Coenzyme A Ligase | Palmitate + ATP + CoA => Palmitoyl-CoA + PPi + AMP + H+ | cytosol | 6.2.1.3 | gvg:HMPREF0421_20805 or gvh:HMPREF9231_0834 | -
3-Oxo-Dodecanoyl-[Acyl-Carrier Protein] Reductase | D-3-Hydroxydodecanoyl-[acp] + NADP <=> 3-oxododecanoyl-acp + NADPH | cytosol | 1.1.1.100, 2.3.1.85, 2.3.1.86 | gvg:HMPREF0421_21228 or gvh:HMPREF9231_0565 or dwd:DSCW_59060 | -
3-oxo-dodecanoyl-[acyl-carrier protein] synthase | Decanoyl-ACP + Malonyl-acyl-carrierprotein- <=> CO2 + 3-oxododecanoyl-acp + ACP | cytosol | 2.3.1.179, 2.3.1.180, 2.3.1.41 | gvg:HMPREF0421_21228 | -
3-oxoacyl-[acyl-carrier-protein] synthase | Myristoyl-ACP + Malonyl-acyl-carrierprotein- <=> 3-oxohexadecanoyl-acp + CO2 + ACP | cytosol | 2.3.1.179, 2.3.1.180, 2.3.1.41 | gvg:HMPREF0421_21228 | -
(3R)-3-Hydroxypalmitoyl-[acyl-carrier-protein]:NADP+ oxidoreductase | R-3-hydroxypalmitoyl-acyl-carrierprotein- + NADP + 2 H+ <=> NADPH + 3-oxohexadecanoyl-acp | cytosol | 1.1.1.100, 2.3.1.85, 2.3.1.86 | gvg:HMPREF0421_21228 or gvh:HMPREF9231_0565 or dwd:DSCW_59060 | -
Acetoacetyl-[Acyl-Carrier Protein] Synthase | Acetyl-ACP + Malonyl-acyl-carrierprotein- <=> Acetoacetyl-ACP + CO2 + ACP | cytosol | 2.3.1.179, 2.3.1.180, 2.3.1.41 | gvg:HMPREF0421_21228 | -
(3R)-3-Hydroxybutanoyl-[acyl-carrier protein]:NADP+ oxidoreductase | (R)-3-Hydroxybutanoyl-[acyl-carrier protein] + NADP <=> NADPH + Acetoacetyl-ACP | cytosol | 1.1.1.100, 2.3.1.85, 2.3.1.86 | gvg:HMPREF0421_21228 or gvh:HMPREF9231_0565 or dwd:DSCW_59060 | -
3-Oxoacyl-[Acyl-Carrier-Protein] Synthase Homolog | hexadecanoyl-acp + H+ + Malonyl-acyl-carrierprotein- <=> 3-Oxostearoyl-[acp] + CO2 + ACP | cytosol | 2.3.1.-, 2.3.1.179, 2.3.1.41 | gvg:HMPREF0421_21228 | -
Beta-Ketoacyl-Acp Synthetase | Dodecanoyl-ACP + Malonyl-acyl-carrierprotein- <=> CO2 + 3-oxotetradecanoyl-acp + ACP | cytosol | 2.3.1.179, 2.3.1.180, 2.3.1.41 | gvg:HMPREF0421_21228 | -
3-Oxo-Meristoyl-[Acyl-Carrier Protein] Reductase | HMA + NADP <=> 3-oxotetradecanoyl-acp + NADPH | cytosol | 1.1.1.100, 2.3.1.85, 2.3.1.86 | gvg:HMPREF0421_21228 or gvh:HMPREF9231_0565 or dwd:DSCW_59060 | -
FabD | Malonyl-CoA + H+ + ACP <=> CoA + Malonyl-acyl-carrierprotein- | cytosol | 2.3.1.39, 2.3.1.85, 2.3.1.86 | gvg:HMPREF0421_21228 | -
3-oxo-decanoyl-[acyl-carrier protein] synthase | Octanoyl-ACP + Malonyl-acyl-carrierprotein- <=> 3-oxodecanoyl-acp + CO2 + ACP | cytosol | 2.3.1.179, 2.3.1.180, 2.3.1.41 | gvg:HMPREF0421_21228 | -
(3R)-3-Hydroxydecanoyl-[acyl-carrier-protein]:NADP+ oxidoreductase | (R)-3-Hydroxydecanoyl-[acyl-carrier protein] + NADP <=> NADPH + H+ + 3-oxodecanoyl-acp | cytosol | 1.1.1.100, 2.3.1.85, 2.3.1.86 | gvg:HMPREF0421_21228 or gvh:HMPREF9231_0565 or dwd:DSCW_59060 | -
3-oxoacyl-[acyl-carrier-protein] synthase III, beta-ketoacyl-ACP synthase III / 3-ketoacyl-acyl carrier protein synthase III (KAS III) | Acetyl-CoA + ACP <=> CoA + Acetyl-ACP | cytosol | 2.3.1.179, 2.3.1.180, 2.3.1.38 | gvg:HMPREF0421_21228 | -
3-oxo-hexanoyl-[acyl-carrier protein] synthase | Butyryl-ACP + Malonyl-acyl-carrierprotein- <=> 3-Oxohexanoyl-[acp] + CO2 + ACP | cytosol | 2.3.1.179, 2.3.1.180, 2.3.1.41 | gvg:HMPREF0421_21228 | -
3-Hydroxyhexanoyl-[Acyl-Carrier Protein] Reductase | NADP + D-3-Hydroxyhexanoyl-[acp] <=> NADPH + 3-Oxohexanoyl-[acp] | cytosol | 1.1.1.100, 2.3.1.85, 2.3.1.86 | gvg:HMPREF0421_21228 or gvh:HMPREF9231_0565 or dwd:DSCW_59060 | -
3-oxo-octanoyl-[acyl-carrier protein] synthase | H+ + Hexanoyl-ACP + Malonyl-acyl-carrierprotein- <=> CO2 + 3-oxooctanoyl-acp + ACP | cytosol | 2.3.1.179, 2.3.1.180, 2.3.1.41 | gvg:HMPREF0421_21228 | -
(3R)-3-Hydroxyoctanoyl-[acyl-carrier-protein]:NADP+ oxidoreductase | (R)-3-Hydroxyoctanoyl-[acyl-carrier protein] + NADP <=> 3-oxooctanoyl-acp + NADPH + H+ | cytosol | 1.1.1.100, 2.3.1.85, 2.3.1.86 | gvg:HMPREF0421_21228 or gvh:HMPREF9231_0565 or dwd:DSCW_59060 | -
Trans Dodec-2-Enoyl-[Acp] Reductase | Dodecanoyl-ACP + NAD <=> (2E)-Dodecenoyl-[acp] + NADH + 2 H+ | cytosol | 1.3.1.9, 2.3.1.86 | gvg:HMPREF0421_21228 | -
Fatty-Acid Synthase | D-3-Hydroxydodecanoyl-[acp] <=> H2O + (2E)-Dodecenoyl-[acp] | cytosol | 2.3.1.85, 2.3.1.86, 4.2.1.58 | gvg:HMPREF0421_21228 | -
2enoyl-acp reductase (c10:0) | Decanoyl-ACP + NAD <=> (2E)-Decenoyl-[acp] + NADH + 2 H+ | cytosol | 1.3.1.9, 2.3.1.86 | gvg:HMPREF0421_21228 | -
Fatty-Acid Synthase | (R)-3-Hydroxydecanoyl-[acyl-carrier protein] <=> H2O + H+ + (2E)-Decenoyl-[acp] | cytosol | 2.3.1.85, 2.3.1.86, 4.2.1.58 | gvg:HMPREF0421_21228 | -
Fatty-Acid Synthase | (R)-3-Hydroxyoctanoyl-[acyl-carrier protein] <=> (2E)-Octenoyl-[acp] + H2O | cytosol | 2.3.1.85, 2.3.1.86, 4.2.1.58 | gvg:HMPREF0421_21228 | -
Trans Oct-2-Enoyl-[Acp] Reductase | Octanoyl-ACP + NAD <=> NADH + H+ + (2E)-Octenoyl-[acp] | cytosol | 1.3.1.9, 2.3.1.86 | gvg:HMPREF0421_21228 | -
Fatty-Acid Synthase | HMA <=> (2E)-Tetradecenoyl-[acp] + H2O | cytosol | 2.3.1.85, 2.3.1.86, 4.2.1.59 | gvg:HMPREF0421_21228 | -
C-acyltransferase(decarboxylating, oxoacyl- and enoyl-reducing) | NAD + Myristoyl-ACP <=> NADH + 2 H+ + (2E)-Tetradecenoyl-[acp] | cytosol | 1.3.1.9, 2.3.1.86 | gvg:HMPREF0421_21228 | -
2enoyl-acp reductase (c16:0) | NAD + hexadecanoyl-acp <=> (2E)-Hexadecenoyl-[acp] + NADH + H+ | cytosol | 1.3.1.9, 2.3.1.86 | gvg:HMPREF0421_21228 | -
Fatty-Acid Synthase | 2 H+ + R-3-hydroxypalmitoyl-acyl-carrierprotein- <=> H2O + (2E)-Hexadecenoyl-[acp] | cytosol | 2.3.1.85, 2.3.1.86, 4.2.1.61 | gvg:HMPREF0421_21228 | -
Trans Hex-2-Enoyl-[Acp]-Reductase | Hexanoyl-ACP + NAD <=> (2E)-Hexenoyl-[acp] + NADH + H+ | cytosol | 1.3.1.9, 2.3.1.86 | gvg:HMPREF0421_21228 | -
Fatty-Acid Synthase | D-3-Hydroxyhexanoyl-[acp] <=> H2O + (2E)-Hexenoyl-[acp] | cytosol | 2.3.1.85, 2.3.1.86, 4.2.1.58 | gvg:HMPREF0421_21228 | -
2enoyl-acp reductase (c4:0) | Butyryl-ACP + NAD <=> But-2-enoyl-[acyl-carrier protein] + NADH + 2 H+ | cytosol | 1.3.1.9, 2.3.1.86 | gvg:HMPREF0421_21228 | -
Crotonoyl-[Acyl-Carrier-Protein] Hydratase | (R)-3-Hydroxybutanoyl-[acyl-carrier protein] <=> H2O + But-2-enoyl-[acyl-carrier protein] | cytosol | 4.2.1.58 | gvg:HMPREF0421_21228 | -
ACCOACr | ATP + Acetyl-CoA + H2CO3 => ADP + Phosphate + H+ + Malonyl-CoA | cytosol | 6.4.1.2 | gvg:HMPREF0421_21230 | -

Subsystem: Fatty acid biosynthesis